One subsystem of Path2Models BMID000000142594, a genome-scale metabolic model of Pseudomonas aeruginosa B136-33: 2 reactions and 5 genes.
The model assigns no subsystems; reactions are grouped by the KEGG pathway of their KEGG reaction, so a group may be only a fragment of its pathway. Arrows are two-way because the pipeline did not curate directions.

1. L-Phenylalanine:2-oxoglutarate aminotransferase, EC 2.6.1.1, 2.6.1.24, 2.6.1.42, 2.6.1.5, 2.6.1.57, 2.6.1.58, 2.6.1.60, 2.6.1.7, 2.6.1.9
   2-oxoglutarate + L-phenylalanine <-> keto-phenylpyruvate + L-glutamate  (intracellular)
   Genes: G655_09100 or G655_21000 or G655_09020 or G655_12365 or G655_22865
   KEGG R00694

2. L-phenylalanine:pyruvate aminotransferase, EC 2.6.1.58
   pyruvate + L-phenylalanine <-> keto-phenylpyruvate + L-alanine zwitterion  (intracellular)
   Genes: G655_09020 or G655_09100 or G655_12365 or G655_21000 or G655_22865
   KEGG R00692

Subsystem: Tropane, piperidine and pyridine alkaloid biosynthesis